Galactose metabolism in an organism or community that the file does not name
Subsystem of FNEF8-bin_7 (celawson87/reverseEcology), a genome-scale metabolic model of an organism or community that the file does not name. It holds 9 reactions and 11 genes.
The model file names no subsystems; reactions are grouped by the subsystem or pathway that their identifiers have in BiGG, VMH, KEGG or MetaCyc, so a group may be only a fragment of its pathway.

reaction | equation | compartment | EC | gene rule | PMID
ATP:D-tagatose-6-phosphate 1-phosphotransferase | ATP + D-Tagatose 6-phosphate <-> ADP + H+ + D-Tagatose 1,6-biphosphate | cytosol | 2.7.1.11, 2.7.1.144, 2.7.1.56 | FNEF8-bin_7_CDS_2843 or FNEF8-bin_7_CDS_2808 | -
D tagatose 1 6 bisphosphate D glyceraldehyde 3 phosphate lyase glycerone phosphate forming | D-Tagatose 1,6-biphosphate <-> Glycerone-phosphate + Glyceraldehyde3-phosphate | cytosol | 4.1.2.40 | FNEF8-bin_7_CDS_2283 | -
UDPglucose 4-epimerase | UDP-glucose <-> UDP-galactose | cytosol | 5.1.3.2 | FNEF8-bin_7_CDS_3460 or FNEF8-bin_7_CDS_2566 or FNEF8-bin_7_CDS_3280 or FNEF8-bin_7_CDS_2071 or FNEF8-bin_7_CDS_3995 | -
UTP alpha D galactose 1 phosphate uridylyltransferase | UTP + D-Galactose 1-phosphate <-> PPi + UDP-galactose | cytosol | 2.7.7.10 | FNEF8-bin_7_CDS_2392 | -
a-galactosidase (stachyose) | H2O + Stachyose -> Galactose + Melitose | cytosol | 3.2.1.22 | FNEF8-bin_7_CDS_2841 or FNEF8-bin_7_CDS_2810 | -
melibiose_galactohydrolase | H2O + Melibiose <-> D-Glucose + Galactose | cytosol | 3.2.1.22 | FNEF8-bin_7_CDS_2810 or FNEF8-bin_7_CDS_2841 | -
ATP:D-galactose 1-phosphotransferase | ATP + Galactose <-> ADP + H+ + D-Galactose 1-phosphate | cytosol | 2.7.1.6 | FNEF8-bin_7_CDS_2843 or FNEF8-bin_7_CDS_2808 | -
Raffinose galactohydrolase | H2O + Melitose -> Sucrose + Galactose | cytosol | 3.2.1.22 | FNEF8-bin_7_CDS_2841 or FNEF8-bin_7_CDS_2810 | -
rxn03838 | H2O + Manninotriose -> Galactose + Melibiose | cytosol | 3.2.1.22 | FNEF8-bin_7_CDS_2841 or FNEF8-bin_7_CDS_2810 | -